One subsystem of 174.80 (emmamglass/PATHGENN), a genome-scale metabolic model of Leptospira borgpetersenii: 3 reactions and 4 genes.
The model file names no subsystems; reactions are grouped by the subsystem or pathway that their identifiers have in BiGG, VMH, KEGG or MetaCyc, so a group may be only a fragment of its pathway.
Identifiers like hpaz:K756_11830 are KEGG genes, often of other species, which seem to stand in for this genome's matching genes.

reaction | equation | compartment | EC | gene rule | PMID
(5-Glutamyl)-peptide:amino-acid 5-glutamyltransferase | L-3-Cyanoalanine + L-Glutamate <=> gamma-Glutamyl-beta-cyanoalanine + H2O | cytosol | 2.3.2.2 | hpaz:K756_11830 or lbj:LBJ_1904 | -
(R)-Prunasin beta-D-glucohydrolase | H2O + (R)-Prunasin <=> Mandelonitrile + ALPHA-D-GLUCOSE | cytosol | 3.2.1.118 | cell:CBR65_08560 or lxy:O159_27230 | -
amygdalin beta-glucosidase | (R)-Prunasin + ALPHA-D-GLUCOSE <=> (R)-Amygdalin + H2O | cytosol | 3.2.1.117 | cell:CBR65_08560 or lxy:O159_27230 | -

Genes: hpaz:K756_11830, lbj:LBJ_1904, cell:CBR65_08560, lxy:O159_27230

Subsystem: Cyanoamino acid metabolism